# Biosynthesis of cofactors - Halorubrum ezzemoulense
KEGG pathway hezz01240
Organism: Halorubrum ezzemoulense (Prokaryotes > Archaea > Methanobacteriota > Halorubrum)
Projected from a reference pathway through KEGG orthologs, so not all of it need apply to this organism.
Class: Pathway map

## Coenzyme A biosynthesis, archaea, 2-oxoisovalerate => 4-phosphopantoate => CoA (module M00914, complete in this genome)
1) 3-Methyl-2-oxobutanoic acid => 2-Dehydropantoate. 5,10-Methylenetetrahydrofolate + 3-Methyl-2-oxobutanoic acid + H2O <=> Tetrahydrofolate + 2-Dehydropantoate (R01226, EC 2.1.2.11). Catalysed by 3-methyl-2-oxobutanoate hydroxymethyltransferase: panB (EO776_13460).
2) 2-Dehydropantoate => (R)-Pantoate. (R)-Pantoate + NADP+ <=> 2-Dehydropantoate + NADPH + H+ (R02472, EC 1.1.1.169). Catalysed by 2-dehydropantoate 2-reductase: EO776_02620.
3) (R)-Pantoate => (R)-4-Phosphopantoate. ATP + (R)-Pantoate <=> ADP + (R)-4-Phosphopantoate (R09378, EC 2.7.1.169). Catalysed by pantoate kinase: EO776_03865.
4) (R)-4-Phosphopantoate => D-4'-Phosphopantothenate. ATP + (R)-4-Phosphopantoate + beta-Alanine <=> AMP + Diphosphate + D-4'-Phosphopantothenate (R09379, EC 6.3.2.36). Catalysed by 4-phosphopantoate---beta-alanine ligase: EO776_05560.
5) D-4'-Phosphopantothenate => (R)-4'-Phosphopantothenoyl-L-cysteine. CTP + D-4'-Phosphopantothenate + L-Cysteine <=> CMP + Diphosphate + (R)-4'-Phosphopantothenoyl-L-cysteine (R04231, EC 6.3.2.5). Catalysed by phosphopantothenoylcysteine decarboxylase / phosphopantothenate---cysteine ligase: coaBC (EO776_05585).
6) (R)-4'-Phosphopantothenoyl-L-cysteine => Pantetheine 4'-phosphate. (R)-4'-Phosphopantothenoyl-L-cysteine <=> Pantetheine 4'-phosphate + CO2 (R03269, EC 4.1.1.36). Catalysed by phosphopantothenoylcysteine decarboxylase / phosphopantothenate---cysteine ligase: coaBC.
7) Pantetheine 4'-phosphate => Dephospho-CoA. ATP + Pantetheine 4'-phosphate <=> Diphosphate + Dephospho-CoA (R03035, EC 2.7.7.3). Catalysed by pantetheine-phosphate adenylyltransferase: EO776_06345.
8) Dephospho-CoA => CoA. GTP + Dephospho-CoA <=> GDP + CoA (R12608, EC 2.7.1.237). Catalysed by GTP-dependent dephospho-CoA kinase: EO776_13045.

## De novo pyrimidine biosynthesis, glutamine (+ PRPP) => UMP (module M00051, complete in this genome)
1) L-Glutamine => Carbamoyl phosphate. 2 ATP + L-Glutamine + HCO3- + H2O <=> 2 ADP + Orthophosphate + L-Glutamate + Carbamoyl phosphate (R00575, EC 6.3.5.5). Catalysed by carbamoyl-phosphate synthase large subunit: EO776_09125; carbamoyl-phosphate synthase small subunit: EO776_12940.
2) Carbamoyl phosphate => N-Carbamoyl-L-aspartate. Carbamoyl phosphate + L-Aspartate <=> Orthophosphate + N-Carbamoyl-L-aspartate (R01397, EC 2.1.3.2). Catalysed by aspartate carbamoyltransferase catalytic subunit: pyrB (EO776_08330); aspartate carbamoyltransferase regulatory subunit: EO776_08325.
3) N-Carbamoyl-L-aspartate => (S)-Dihydroorotate. (S)-Dihydroorotate + H2O <=> N-Carbamoyl-L-aspartate (R01993, EC 3.5.2.3). Catalysed by dihydroorotase: EO776_11155.
4) (S)-Dihydroorotate => Orotate. (S)-Dihydroorotate + Quinone <=> Orotate + Hydroquinone (R01868, EC 1.3.5.2). Catalysed by dihydroorotate dehydrogenase: EO776_00085.
5) Orotate + 5-Phospho-alpha-D-ribose 1-diphosphate => Orotidine 5'-phosphate. Orotidine 5'-phosphate + Diphosphate <=> Orotate + 5-Phospho-alpha-D-ribose 1-diphosphate (R01870, EC 2.4.2.10). Catalysed by orotate phosphoribosyltransferase: EO776_02655.
6) Orotidine 5'-phosphate => UMP. Orotidine 5'-phosphate <=> UMP + CO2 (R00965, EC 4.1.1.23). Catalysed by orotidine-5'-phosphate decarboxylase: pyrF (EO776_09625).

## F420 biosynthesis, archaea (module M00378, complete in this genome)
1) 5-Amino-6-(1-D-ribitylamino)uracil => 5-Amino-5-(4-hydroxybenzyl)-6-(D-ribitylimino)-5,6-dihydrouracil. 5-Amino-6-(1-D-ribitylamino)uracil + L-Tyrosine + S-Adenosyl-L-methionine <=> 5-Amino-5-(4-hydroxybenzyl)-6-(D-ribitylimino)-5,6-dihydrouracil + Iminoglycine + L-Methionine + 5'-Deoxyadenosine (R12161, EC 2.5.1.147). Catalysed by 5-amino-6-(D-ribitylamino)uracil---L-tyrosine 4-hydroxyphenyl transferase: cofH (EO776_10065).
2) 5-Amino-5-(4-hydroxybenzyl)-6-(D-ribitylimino)-5,6-dihydrouracil => 7,8-Didemethyl-8-hydroxy-5-deazariboflavin. 5-Amino-5-(4-hydroxybenzyl)-6-(D-ribitylimino)-5,6-dihydrouracil + S-Adenosyl-L-methionine <=> 7,8-Didemethyl-8-hydroxy-5-deazariboflavin + Ammonia + L-Methionine + 5'-Deoxyadenosine (R12162, EC 4.3.1.32). Catalysed by 7,8-didemethyl-8-hydroxy-5-deazariboflavin synthase: cofG (EO776_09575).
3) New starting compound: (2S)-2-Phospholactate => (2S)-Lactyl-2-diphospho-5'-guanosine. (2S)-2-Phospholactate + GTP <=> (2S)-Lactyl-2-diphospho-5'-guanosine + Diphosphate (R09397, EC 2.7.7.68). Catalysed by 2-phospho-L-lactate/phosphoenolpyruvate guanylyltransferase: cofC (EO776_09580).
4) (2S)-Lactyl-2-diphospho-5'-guanosine + 7,8-Didemethyl-8-hydroxy-5-deazariboflavin => Coenzyme F420-0. 7,8-Didemethyl-8-hydroxy-5-deazariboflavin + (2S)-Lactyl-2-diphospho-5'-guanosine <=> Coenzyme F420-0 + GMP (R09398, EC 2.7.8.28). Catalysed by LPPG:FO 2-phospho-L-lactate transferase: EO776_12975.
5) Coenzyme F420-0 => Coenzyme F420-1. Coenzyme F420-0 + GTP + L-Glutamate <=> Coenzyme F420-1 + GDP + Orthophosphate (R09399, EC 6.3.2.31). Catalysed by coenzyme F420-0:L-glutamate ligase / coenzyme F420-1:gamma-L-glutamate ligase: EO776_10905.
6) Coenzyme F420-1 => Coenzyme F420. Coenzyme F420-1 + GTP + L-Glutamate <=> Coenzyme F420 + GDP + Orthophosphate (R09400, EC 6.3.2.34). Catalysed by coenzyme F420-0:L-glutamate ligase / coenzyme F420-1:gamma-L-glutamate ligase: EO776_10905.

## Pyrimidine ribonucleotide biosynthesis, UMP => UDP/UTP,CDP/CTP (module M00052, complete in this genome)
1) UMP <=> UDP. ATP + UMP <=> ADP + UDP (R00158, EC 2.7.4.22). Catalysed by uridylate kinase: EO776_13085.
2) UDP <=> UTP. ATP + UDP <=> ADP + UTP (R00156, EC 2.7.4.6). Catalysed by nucleoside-diphosphate kinase: EO776_10400.
3) UTP => CTP. ATP + UTP + Ammonia <=> ADP + Orthophosphate + CTP (R00571, EC 6.3.4.2). Catalysed by CTP synthase: EO776_14775. Alternatively: ATP + UTP + L-Glutamine + H2O <=> ADP + Orthophosphate + CTP + L-Glutamate (R00573, EC 6.3.4.2). Catalysed by CTP synthase: EO776_14775.
4) CTP <=> CDP. ATP + CDP <=> ADP + CTP (R00570, EC 2.7.4.6). Catalysed by nucleoside-diphosphate kinase: EO776_10400.

## Molybdenum cofactor biosynthesis, GTP => molybdenum cofactor (module M00880, complete in this genome)
1) GTP => (8S)-3',8-Cyclo-7,8-dihydroguanosine 5'-triphosphate. GTP + S-Adenosyl-L-methionine + Reduced acceptor <=> (8S)-3',8-Cyclo-7,8-dihydroguanosine 5'-triphosphate + 5'-Deoxyadenosine + L-Methionine + Acceptor (R09394, EC 4.1.99.22). Catalysed by GTP 3',8-cyclase: moaA (EO776_10010).
2) (8S)-3',8-Cyclo-7,8-dihydroguanosine 5'-triphosphate => Precursor Z. (8S)-3',8-Cyclo-7,8-dihydroguanosine 5'-triphosphate + H2O <=> Precursor Z + Diphosphate (R11372, EC 4.6.1.17). Catalysed by cyclic pyranopterin monophosphate synthase: moaC (EO776_07770).
3) Precursor Z => Molybdopterin. Precursor Z + 2 Thiocarboxy-[sulfur-carrier protein] <=> Molybdopterin + 2 Sulfur-carrier protein (R09395, EC 2.8.1.12). Catalysed by molybdopterin synthase catalytic subunit: EO776_13090.
4) Molybdopterin => Adenylated molybdopterin. ATP + Molybdopterin <=> Diphosphate + Adenylated molybdopterin (R09726, EC 2.7.7.75). Catalysed by molybdopterin adenylyltransferase: EO776_06400, EO776_17620.
5) Adenylated molybdopterin => Molybdoenzyme molybdenum cofactor. Adenylated molybdopterin + Molybdate <=> Molybdoenzyme molybdenum cofactor + AMP + H2O (R09735, EC 2.10.1.1). Catalysed by molybdopterin molybdotransferase: EO776_06535, EO776_06540.

## Thiamine biosynthesis, archaea, AIR (+ NAD+) => TMP/TPP (module M00896, complete in this genome)
1) Glycine + NAD+ => ADP-5-ethyl-4-methylthiazole-2-carboxylate. NAD+ + Glycine + Hydrogen sulfide <=> Nicotinamide + ADP-5-ethyl-4-methylthiazole-2-carboxylate + 3 H2O (R12026, EC 2.4.2.59). Catalysed by sulfide-dependent adenosine diphosphate thiazole synthase: EO776_03960.
2) ADP-5-ethyl-4-methylthiazole-2-carboxylate => 2-(2-Carboxy-4-methylthiazol-5-yl)ethyl phosphate. Reaction R10711. No gene is listed for this step.
3) New starting compound: Aminoimidazole ribotide => 4-Amino-2-methyl-5-(phosphooxymethyl)pyrimidine. Aminoimidazole ribotide + S-Adenosyl-L-methionine <=> 4-Amino-2-methyl-5-(phosphooxymethyl)pyrimidine + 5'-Deoxyadenosine + L-Methionine + Formate + CO (R03472, EC 4.1.99.17). Catalysed by phosphomethylpyrimidine synthase: thiC (EO776_08715).
4) 4-Amino-2-methyl-5-(phosphooxymethyl)pyrimidine => 4-Amino-5-hydroxymethyl-2-methylpyrimidine diphosphate. ATP + 4-Amino-2-methyl-5-(phosphooxymethyl)pyrimidine <=> ADP + 4-Amino-5-hydroxymethyl-2-methylpyrimidine diphosphate (R04509, EC 2.7.4.7). Catalysed by hydroxymethylpyrimidine kinase / phosphomethylpyrimidine kinase / thiamine-phosphate diphosphorylase: thiD (EO776_00410).
5) 4-Amino-5-hydroxymethyl-2-methylpyrimidine diphosphate + 2-(2-Carboxy-4-methylthiazol-5-yl)ethyl phosphate => Thiamin monophosphate. 4-Amino-5-hydroxymethyl-2-methylpyrimidine diphosphate + 2-(2-Carboxy-4-methylthiazol-5-yl)ethyl phosphate <=> Thiamin monophosphate + Diphosphate + CO2 (R10712, EC 2.5.1.3). Catalysed by thiamine-phosphate pyrophosphorylase: thiE (EO776_09560); hydroxymethylpyrimidine kinase / phosphomethylpyrimidine kinase / thiamine-phosphate diphosphorylase: thiD.
6) Thiamin monophosphate => Thiamin diphosphate. ATP + Thiamin monophosphate <=> ADP + Thiamin diphosphate (R00617, EC 2.7.4.16). Catalysed by thiamine-monophosphate kinase: thiL (EO776_10980).

## Adenine ribonucleotide biosynthesis, IMP => ADP,ATP (module M00049, complete in this genome)
1) IMP => N6-(1,2-Dicarboxyethyl)-AMP. GTP + IMP + L-Aspartate <=> GDP + Orthophosphate + N6-(1,2-Dicarboxyethyl)-AMP (R01135, EC 6.3.4.4). Catalysed by adenylosuccinate synthase: EO776_07470.
2) N6-(1,2-Dicarboxyethyl)-AMP => AMP. N6-(1,2-Dicarboxyethyl)-AMP <=> Fumarate + AMP (R01083, EC 4.3.2.2). Catalysed by adenylosuccinate lyase: EO776_05065.
3) AMP => ADP. ATP + AMP <=> 2 ADP (R00127, EC 2.7.4.3). Catalysed by adenylate kinase: EO776_09240, EO776_12390; adenylate kinase: EO776_07410.
4) ADP => ATP. ATP + NDP <=> ADP + Nucleoside triphosphate (R00331, EC 2.7.4.6). Catalysed by nucleoside-diphosphate kinase: EO776_10400.

## Heme biosynthesis, archaea, siroheme => heme (module M00847, complete in this genome)
1) Siroheme => 12,18-Didecarboxysiroheme. Siroheme <=> 12,18-Didecarboxysiroheme + 2 CO2 (R12000, EC 4.1.1.111). Catalysed by siroheme decarboxylase: EO776_00615, EO776_06575.
2) 12,18-Didecarboxysiroheme <=> Fe-coproporphyrin III (R12001). Catalysed by Fe-coproporphyrin III synthase: EO776_11190.
3) Fe-coproporphyrin III => Heme. Fe-coproporphyrin III + 2 S-Adenosyl-L-methionine <=> Heme + 2 CO2 + 2 5'-Deoxyadenosine + 2 L-Methionine (R12002, EC 1.3.98.6). Catalysed by AdoMet-dependent heme synthase: EO776_07105. Alternatively: Fe-coproporphyrin III + 2 Hydrogen peroxide <=> Heme + 2 CO2 + 4 H2O (R11522, EC 1.3.98.5). Catalysed by hydrogen peroxide-dependent heme synthase: EO776_12365.

## Siroheme biosynthesis, glutamyl-tRNA => siroheme (module M00846, partly present)
1) L-Glutamyl-tRNA(Glu) => (S)-4-Amino-5-oxopentanoate. L-Glutamyl-tRNA(Glu) + NADPH + H+ <=> (S)-4-Amino-5-oxopentanoate + tRNA(Glu) + NADP+ (R04109, EC 1.2.1.70). Catalysed by glutamyl-tRNA reductase: EO776_06585.
2) (S)-4-Amino-5-oxopentanoate => 5-Aminolevulinate. 5-Aminolevulinate <=> (S)-4-Amino-5-oxopentanoate (R02272, EC 5.4.3.8). Catalysed by glutamate-1-semialdehyde 2,1-aminomutase: EO776_15075.
3) 5-Aminolevulinate => Porphobilinogen. 2 5-Aminolevulinate <=> Porphobilinogen + 2 H2O (R00036, EC 4.2.1.24). Catalysed by porphobilinogen synthase: hemB (EO776_00065).
4) Porphobilinogen => Hydroxymethylbilane. 4 Porphobilinogen + H2O <=> Hydroxymethylbilane + 4 Ammonia (R00084, EC 2.5.1.61). Catalysed by hydroxymethylbilane synthase: hemC (EO776_11765).
5) Hydroxymethylbilane => Uroporphyrinogen III. Hydroxymethylbilane <=> Uroporphyrinogen III + H2O (R03165, EC 4.2.1.75). Catalysed by uroporphyrinogen-III synthase: EO776_11775.
6) Uroporphyrinogen III => Precorrin 2. 2 S-Adenosyl-L-methionine + Uroporphyrinogen III <=> 2 S-Adenosyl-L-homocysteine + Precorrin 2 (R03194, EC 2.1.1.107). Catalysed by uroporphyrin-III C-methyltransferase: cobA (EO776_11770).
7) Precorrin 2 => Sirohydrochlorin. Precorrin 2 + NAD+ <=> Sirohydrochlorin + NADH + H+ (R03947, EC 1.3.1.76). Catalysed by precorrin-2 dehydrogenase: EO776_06580.
8) Sirohydrochlorin => Siroheme. Reaction R02864. No gene is listed for this step.

## Menaquinone biosynthesis, chorismate (+ polyprenyl-PP) => menaquinol (module M00116, partly present)
1) Chorismate <=> Isochorismate (R01717, EC 5.4.4.2). Catalysed by menaquinone-specific isochorismate synthase: EO776_08750.
2) Isochorismate => 2-Succinyl-5-enolpyruvyl-6-hydroxy-3-cyclohexene-1-carboxylate. Isochorismate + 2-Oxoglutarate <=> 2-Succinyl-5-enolpyruvyl-6-hydroxy-3-cyclohexene-1-carboxylate + CO2 (R08165, EC 2.2.1.9). Catalysed by 2-succinyl-5-enolpyruvyl-6-hydroxy-3-cyclohexene-1-carboxylate synthase: menD (EO776_07135).
3) 2-Succinyl-5-enolpyruvyl-6-hydroxy-3-cyclohexene-1-carboxylate => (1R,6R)-6-Hydroxy-2-succinylcyclohexa-2,4-diene-1-carboxylate. Reaction R08166. No gene is listed for this step.
4) (1R,6R)-6-Hydroxy-2-succinylcyclohexa-2,4-diene-1-carboxylate => 2-Succinylbenzoate. 2-Succinylbenzoate + H2O <=> (1R,6R)-6-Hydroxy-2-succinylcyclohexa-2,4-diene-1-carboxylate (R04031, EC 4.2.1.113). Catalysed by o-succinylbenzoate synthase: EO776_06095.
5) 2-Succinylbenzoate => 2-Succinylbenzoyl-CoA. ATP + 2-Succinylbenzoate + CoA <=> AMP + Diphosphate + 2-Succinylbenzoyl-CoA (R04030, EC 6.2.1.26). Catalysed by o-succinylbenzoate---CoA ligase: EO776_08795.
6) 2-Succinylbenzoyl-CoA => 1,4-Dihydroxy-2-naphthoyl-CoA. 2-Succinylbenzoyl-CoA <=> 1,4-Dihydroxy-2-naphthoyl-CoA + H2O (R07263, EC 4.1.3.36). Catalysed by naphthoate synthase: EO776_11295.
7) 1,4-Dihydroxy-2-naphthoyl-CoA => 1,4-Dihydroxy-2-naphthoate. Reaction R07262. No gene is listed for this step.
8) 1,4-Dihydroxy-2-naphthoate + all-trans-Polyprenyl diphosphate => Demethylmenaquinol. all-trans-Polyprenyl diphosphate + 1,4-Dihydroxy-2-naphthoate <=> Demethylmenaquinol + Diphosphate + CO2 (R10757, EC 2.5.1.74). Catalysed by 1,4-dihydroxy-2-naphthoate polyprenyltransferase: EO776_06100, EO776_09900.
9) Demethylmenaquinol => Menaquinol. Reaction R09736. No gene is listed for this step.

## NAD biosynthesis, aspartate => quinolinate => NAD (module M00115, partly present)
1) L-Aspartate => Iminoaspartate. L-Aspartate + Oxygen <=> Iminoaspartate + Hydrogen peroxide (R00481, EC 1.4.3.16). Catalysed by L-aspartate oxidase: EO776_11005.
2) Iminoaspartate => Quinolinate. Quinolinate + 2 H2O + Orthophosphate <=> Iminoaspartate + Glycerone phosphate (R04292, EC 2.5.1.72). Catalysed by quinolinate synthase: nadA (EO776_11010).
3) Quinolinate => Nicotinate D-ribonucleotide. Nicotinate D-ribonucleotide + Diphosphate + CO2 <=> Quinolinate + 5-Phospho-alpha-D-ribose 1-diphosphate (R03348, EC 2.4.2.19). Catalysed by nicotinate-nucleotide pyrophosphorylase (carboxylating): nadC (EO776_11000).
4) Nicotinate D-ribonucleotide => Deamino-NAD+. Reaction R03005. No gene is listed for this step.
5) Deamino-NAD+ => NAD+. ATP + Deamino-NAD+ + Ammonia <=> AMP + Diphosphate + NAD+ (R00189, EC 6.3.1.5). Catalysed by NAD+ synthase: EO776_00605, nadE (EO776_09030). Alternatively: ATP + Deamino-NAD+ + L-Glutamine + H2O <=> AMP + Diphosphate + NAD+ + L-Glutamate (R00257, EC 6.3.5.1). Catalysed by NAD+ synthase (glutamine-hydrolysing): EO776_17145.

## Cobalamin biosynthesis, cobyrinate a,c-diamide => cobalamin (module M00122, partly present)
1) Cob(II)yrinate a,c diamide => Adenosyl cobyrinate a,c diamide. 2 ATP + 2 Cob(II)yrinate a,c diamide + [Reduced NADPH---hemoprotein reductase] <=> 2 Triphosphate + 2 Adenosyl cobyrinate a,c diamide + [Oxidized NADPH---hemoprotein reductase] (R12184, EC 2.5.1.17). Catalysed by cob(I)alamin adenosyltransferase: EO776_10450; cob(I)alamin adenosyltransferase: EO776_02815.
2) Adenosyl cobyrinate a,c diamide => Adenosyl cobyrinate hexaamide. Adenosyl cobyrinate a,c diamide + 4 L-Glutamine + 4 ATP + 4 H2O <=> Adenosyl cobyrinate hexaamide + 4 L-Glutamate + 4 Orthophosphate + 4 ADP (R05225, EC 6.3.5.10). Catalysed by adenosylcobyric acid synthase: EO776_02810.
3) Adenosyl cobyrinate hexaamide => Adenosyl cobinamide. ATP + Adenosyl cobyrinate hexaamide + (R)-1-Aminopropan-2-ol <=> ADP + Orthophosphate + Adenosyl cobinamide (R07302, EC 6.3.1.10). Catalysed by adenosylcobinamide-phosphate synthase: EO776_02840.
4) Adenosyl cobinamide => Adenosyl cobinamide phosphate. Reaction R05221 or R06558. No gene is listed for this step.
  Alternative to steps 3-4: Adenosyl cobyrinate hexaamide => Adenosyl cobinamide phosphate. Adenosyl cobyrinate hexaamide + D-1-Aminopropan-2-ol O-phosphate + ATP <=> Adenosyl cobinamide phosphate + ADP + Orthophosphate (R06529, EC 6.3.1.10). Catalysed by adenosylcobinamide-phosphate synthase: EO776_02840.
5) Adenosyl cobinamide phosphate => Adenosine-GDP-cobinamide. Reaction R05222. No gene is listed for this step.
6) New starting compound: Dimethylbenzimidazole => N1-(5-Phospho-alpha-D-ribosyl)-5,6-dimethylbenzimidazole. Reaction R04148. No gene is listed for this step.
7) N1-(5-Phospho-alpha-D-ribosyl)-5,6-dimethylbenzimidazole => alpha-Ribazole. Reaction R04594. No gene is listed for this step.
8) Adenosine-GDP-cobinamide + alpha-Ribazole => Cobamide coenzyme. Cobamide coenzyme + GMP <=> Adenosine-GDP-cobinamide + alpha-Ribazole (R05223, EC 2.7.8.26). Catalysed by adenosylcobinamide-GDP ribazoletransferase: cobS (EO776_02835).

## Riboflavin biosynthesis, fungi, GTP => riboflavin/FMN/FAD (module M00911, partly present)
1) GTP => 2,5-Diamino-6-(5-phospho-D-ribosylamino)pyrimidin-4(3H)-one. Reaction R00425. No gene is listed for this step.
2) 2,5-Diamino-6-(5-phospho-D-ribosylamino)pyrimidin-4(3H)-one => 2,5-Diamino-6-(5-phospho-D-ribitylamino)pyrimidin-4(3H)-one. 2,5-Diamino-6-(5-phospho-D-ribosylamino)pyrimidin-4(3H)-one + NADH + H+ <=> 2,5-Diamino-6-(5-phospho-D-ribitylamino)pyrimidin-4(3H)-one + NAD+ (R09375, EC 1.1.1.302). Catalysed by 2,5-diamino-6-(ribosylamino)-4(3H)-pyrimidinone 5'-phosphate reductase: EO776_03915. Alternatively: 2,5-Diamino-6-(5-phospho-D-ribosylamino)pyrimidin-4(3H)-one + NADPH + H+ <=> 2,5-Diamino-6-(5-phospho-D-ribitylamino)pyrimidin-4(3H)-one + NADP+ (R09376, EC 1.1.1.302). Catalysed by 2,5-diamino-6-(ribosylamino)-4(3H)-pyrimidinone 5'-phosphate reductase: EO776_03915.
3) 2,5-Diamino-6-(5-phospho-D-ribitylamino)pyrimidin-4(3H)-one => 5-Amino-6-(5'-phospho-D-ribitylamino)uracil. Reaction R09377. No gene is listed for this step.
4) 5-Amino-6-(5'-phospho-D-ribitylamino)uracil => 5-Amino-6-(1-D-ribitylamino)uracil. Reaction R07280. No gene is listed for this step.
5) New starting compound: D-Ribulose 5-phosphate => L-3,4-Dihydroxybutan-2-one 4-phosphate. D-Ribulose 5-phosphate <=> L-3,4-Dihydroxybutan-2-one 4-phosphate + Formate (R07281, EC 4.1.99.12). Catalysed by 3,4-dihydroxy 2-butanone 4-phosphate synthase: ribB (EO776_01080).
6) 5-Amino-6-(1-D-ribitylamino)uracil + L-3,4-Dihydroxybutan-2-one 4-phosphate => 6,7-Dimethyl-8-(D-ribityl)lumazine. 5-Amino-6-(1-D-ribitylamino)uracil + L-3,4-Dihydroxybutan-2-one 4-phosphate <=> 6,7-Dimethyl-8-(D-ribityl)lumazine + 2 H2O + Orthophosphate (R04457, EC 2.5.1.78). Catalysed by 6,7-dimethyl-8-ribityllumazine synthase: EO776_05475.
7) 6,7-Dimethyl-8-(D-ribityl)lumazine => Riboflavin. 2 6,7-Dimethyl-8-(D-ribityl)lumazine <=> Riboflavin + 5-Amino-6-(1-D-ribitylamino)uracil (R00066, EC 2.5.1.9). Catalysed by riboflavin synthase: EO776_01030.
8) Riboflavin => FMN. Reaction R00549. No gene is listed for this step.
9) FMN => FAD. Reaction R00161. No gene is listed for this step.

## Pantothenate biosynthesis, valine/L-aspartate => pantothenate (module M00119, partly present)
1) L-Valine <=> 3-Methyl-2-oxobutanoic acid. L-Valine + 2-Oxoglutarate <=> 3-Methyl-2-oxobutanoic acid + L-Glutamate (R01214, EC 2.6.1.42). Catalysed by branched-chain amino acid aminotransferase: EO776_01075, EO776_03660.
2) 3-Methyl-2-oxobutanoic acid => 2-Dehydropantoate. Reaction R01226 (panB), as in step 1 of module M00914.
3) 2-Dehydropantoate => (R)-Pantoate. Reaction R02472 (EO776_02620), as in step 2 of module M00914.
4) New starting compound: L-Aspartate => beta-Alanine. L-Aspartate <=> beta-Alanine + CO2 (R00489, EC 4.1.1.11). Catalysed by tyrosine decarboxylase / aspartate 1-decarboxylase: mfnA (EO776_04065).
5) (R)-Pantoate + beta-Alanine => Pantothenate. Reaction R02473. No gene is listed for this step.

## C1-unit interconversion, prokaryotes (module M00140, partly present)
1) Tetrahydrofolate => 5,10-Methylenetetrahydrofolate. 5,10-Methylenetetrahydrofolate + Glycine + H2O <=> Tetrahydrofolate + L-Serine (R00945, EC 2.1.2.1). Catalysed by glycine hydroxymethyltransferase: EO776_12440.
2) 5,10-Methylenetetrahydrofolate <=> 5,10-Methenyltetrahydrofolate. 5,10-Methylenetetrahydrofolate + NADP+ <=> 5,10-Methenyltetrahydrofolate + NADPH (R01220, EC 1.5.1.5). Catalysed by methylenetetrahydrofolate dehydrogenase (NADP+) / methenyltetrahydrofolate cyclohydrolase: EO776_10370.
3) 5,10-Methenyltetrahydrofolate <=> 10-Formyltetrahydrofolate. 5,10-Methenyltetrahydrofolate + H2O <=> 10-Formyltetrahydrofolate + H+ (R01655, EC 3.5.4.9). Catalysed by methylenetetrahydrofolate dehydrogenase (NADP+) / methenyltetrahydrofolate cyclohydrolase: EO776_10370.
4) 10-Formyltetrahydrofolate => Tetrahydrofolate. Reaction R00943. No gene is listed for this step.

## Lipoic acid biosynthesis, plants and bacteria, octanoyl-ACP => dihydrolipoyl-E2/H (module M00881, partly present)
1) Octanoyl-[acp] => [Lipoyl-carrier protein E2]-N6-octanoyl-L-lysine. Reaction R12427. No gene is listed for this step.
2) [Lipoyl-carrier protein E2]-N6-octanoyl-L-lysine => Enzyme N6-(dihydrolipoyl)lysine. [Lipoyl-carrier protein E2]-N6-octanoyl-L-lysine + [Fe-S] cluster scaffold protein carrying a [4Fe-4S]2+ cluster + 2 S-Adenosyl-L-methionine + 2 Reduced [2Fe-2S] ferredoxin + 8 H+ <=> Enzyme N6-(dihydrolipoyl)lysine + [Fe-S] cluster scaffold protein + 2 Hydrogen sulfide + 4 Fe2+ + 2 L-Methionine + 2 5'-Deoxyadenosine + 2 Oxidized [2Fe-2S] ferredoxin (R12423, EC 2.8.1.8). Catalysed by lipoyl synthase: lipA (EO776_11565).
3) From the substrate of step 1: Octanoyl-[acp] => [Glycine cleavage system H]-N6-octanoyl-L-lysine. Reaction R12428. No gene is listed for this step.
4) [Glycine cleavage system H]-N6-octanoyl-L-lysine => Dihydrolipoylprotein. [Glycine cleavage system H]-N6-octanoyl-L-lysine + [Fe-S] cluster scaffold protein carrying a [4Fe-4S]2+ cluster + 2 S-Adenosyl-L-methionine + 2 Reduced [2Fe-2S] ferredoxin + 8 H+ <=> Dihydrolipoylprotein + [Fe-S] cluster scaffold protein + 2 Hydrogen sulfide + 4 Fe2+ + 2 L-Methionine + 2 5'-Deoxyadenosine + 2 Oxidized [2Fe-2S] ferredoxin (R12424, EC 2.8.1.8). Catalysed by lipoyl synthase: lipA.

## Further reactions
  Sirohydrochlorin => Cobalt-sirohydrochlorin. Sirohydrochlorin + Cobalt ion <=> Cobalt-sirohydrochlorin + 2 H+ (R05807, EC 4.99.1.3). Catalysed by sirohydrochlorin cobaltochelatase: EO776_02935.
  Cobalt-sirohydrochlorin => Cobalt-factor III. Cobalt-sirohydrochlorin + S-Adenosyl-L-methionine <=> Cobalt-factor III + S-Adenosyl-L-homocysteine (R05808, EC 2.1.1.151). Catalysed by precorrin-2/cobalt-factor-2 C20-methyltransferase: EO776_17610.
  Cobyrinate => Cob(II)yrinate a,c diamide. Cobyrinate + 2 L-Glutamine + 2 ATP + 2 H2O <=> Cob(II)yrinate a,c diamide + 2 L-Glutamate + 2 ADP + 2 Orthophosphate (R05815, EC 6.3.5.11). Catalysed by cobyrinic acid a,c-diamide synthase: EO776_02845.
  Precorrin 2 => Precorrin 3A. S-Adenosyl-L-methionine + Precorrin 2 <=> S-Adenosyl-L-homocysteine + Precorrin 3A + H+ (R03948, EC 2.1.1.130). Catalysed by precorrin-2/cobalt-factor-2 C20-methyltransferase: EO776_17610.
  Hydrogenobyrinate => Hydrogenobyrinate a,c diamide. Hydrogenobyrinate + 2 L-Glutamine + 2 ATP + 2 H2O <=> Hydrogenobyrinate a,c diamide + 2 Orthophosphate + 2 L-Glutamate + 2 ADP (R05224, EC 6.3.5.9). Catalysed by cobyrinic acid a,c-diamide synthase: EO776_02845.
  L-Glutamate => L-Glutamyl-tRNA(Glu). tRNA(Glu) + L-Glutamate + ATP <=> L-Glutamyl-tRNA(Glu) + Diphosphate + AMP (R05578, EC 6.1.1.17). Catalysed by glutamyl-tRNA synthetase: EO776_12925.
  3-Ketoglutaryl-[acp] methyl ester => 3-Hydroxyglutaryl-[acp] methyl ester. 3-Ketoglutaryl-[acp] methyl ester + NADPH + H+ <=> 3-Hydroxyglutaryl-[acp] methyl ester + NADP+ (R10116, EC 1.1.1.100). Catalysed by 3-oxoacyl-[acyl-carrier protein] reductase: EO776_07830, EO776_11355, EO776_16410.
  3-Ketopimeloyl-[acp] methyl ester => 3-Hydroxypimeloyl-[acp] methyl ester. 3-Ketopimeloyl-[acp] methyl ester + NADPH + H+ <=> 3-Hydroxypimeloyl-[acp] methyl ester + NADP+ (R10120, EC 1.1.1.100). Catalysed by 3-oxoacyl-[acyl-carrier protein] reductase: EO776_07830, EO776_11355, EO776_16410.
  3-Hydroxy-L-kynurenine => 3-Hydroxyanthranilate. 3-Hydroxy-L-kynurenine + H2O <=> 3-Hydroxyanthranilate + L-Alanine (R02668, EC 3.7.1.3). Catalysed by kynureninase: kynU (EO776_01250).
  6-(Hydroxymethyl)-7,8-dihydropterin => Dihydropteroate. 6-(Hydroxymethyl)-7,8-dihydropterin + 4-Aminobenzoate <=> Dihydropteroate + H2O (R03066, EC 2.5.1.15). Catalysed by dihydropteroate synthase: folP (EO776_08480).
  6-Hydroxymethyl-7,8-dihydropterin diphosphate => Dihydropteroate. 6-Hydroxymethyl-7,8-dihydropterin diphosphate + 4-Aminobenzoate <=> Diphosphate + Dihydropteroate (R03067, EC 2.5.1.15). Catalysed by dihydropteroate synthase: folP.
  Dihydrofolate <=> Tetrahydrofolate. Tetrahydrofolate + NAD+ <=> Dihydrofolate + NADH + H+ (R00936, EC 1.5.1.3). Catalysed by dihydrofolate reductase: EO776_02700, EO776_11100.
  Dihydrofolate <=> Tetrahydrofolate. Tetrahydrofolate + NADP+ <=> Dihydrofolate + NADPH + H+ (R00939, EC 1.5.1.3). Catalysed by dihydrofolate reductase: EO776_02700, EO776_11100.
  UDP-glucose => UDP-glucuronate. UDP-glucose + H2O + 2 NAD+ <=> UDP-glucuronate + 2 NADH + 2 H+ (R00286, EC 1.1.1.22). Catalysed by UDPglucose 6-dehydrogenase: EO776_01680.
  L-Tyrosine => Tyramine. L-Tyrosine <=> Tyramine + CO2 (R00736, EC 4.1.1.25). Catalysed by tyrosine decarboxylase / aspartate 1-decarboxylase: mfnA.
  3-Aminopropanal => beta-Alanine. 3-Aminopropanal + NAD+ + H2O <=> beta-Alanine + NADH + H+ (R00904, EC 1.2.1.3). Catalysed by aldehyde dehydrogenase (NAD+): EO776_06065, EO776_16160, EO776_16180.
  Dihydrolipoylprotein => Enzyme N6-(dihydrolipoyl)lysine. Dihydrolipoylprotein + Lipoyl-carrier protein E2 <=> Glycine cleavage system H + Enzyme N6-(dihydrolipoyl)lysine (R12432, EC 2.3.1.204). Catalysed by lipoyl-[GcvH]:protein N-lipoyltransferase: EO776_06560.
  D-Ribose 5-phosphate + D-Glyceraldehyde 3-phosphate + L-Glutamine => Pyridoxal phosphate. D-Ribose 5-phosphate + D-Glyceraldehyde 3-phosphate + L-Glutamine <=> Pyridoxal phosphate + L-Glutamate + 3 H2O + Orthophosphate (R10089, EC 4.3.3.6). Catalysed by pyridoxal 5'-phosphate synthase pdxS subunit: pdxS (EO776_11795); pyridoxal 5'-phosphate synthase pdxT subunit: pdxT (EO776_01285).
  Heme => Heme O. Heme + H2O + trans,trans-Farnesyl diphosphate <=> Heme O + Diphosphate (R07411, EC 2.5.1.141). Catalysed by heme o synthase: EO776_12700.
  Heme O => Heme A. Heme O + H2O + 2 Acceptor <=> Heme A + 2 Reduced acceptor (R07412, EC 1.17.99.9). Catalysed by heme a synthase: EO776_10815.
  7,8-Dihydroneopterin 3'-triphosphate => 6-Pyruvoyltetrahydropterin. 7,8-Dihydroneopterin 3'-triphosphate <=> 6-Pyruvoyltetrahydropterin + Triphosphate (R04286, EC 4.2.3.12). Catalysed by 6-pyruvoyltetrahydropterin/6-carboxytetrahydropterin synthase: EO776_07680, EO776_18420.
  4-Methyl-5-(2-phosphooxyethyl)thiazole + 4-Amino-5-hydroxymethyl-2-methylpyrimidine diphosphate => Thiamin monophosphate. 4-Amino-5-hydroxymethyl-2-methylpyrimidine diphosphate + 4-Methyl-5-(2-phosphooxyethyl)thiazole <=> Diphosphate + Thiamin monophosphate (R03223, EC 2.5.1.3). Catalysed by thiamine-phosphate pyrophosphorylase: thiE; hydroxymethylpyrimidine kinase / phosphomethylpyrimidine kinase / thiamine-phosphate diphosphorylase: thiD.
  NAD+ => NADP+. ATP + NAD+ <=> ADP + NADP+ (R00104, EC 2.7.1.23). Catalysed by NAD+ kinase: EO776_04405, EO776_09060.
  Dihydrofolate <=> Folate. Dihydrofolate + NAD+ <=> Folate + NADH + H+ (R02235, EC 1.5.1.3). Catalysed by dihydrofolate reductase: EO776_02700, EO776_11100.
  Folate => Tetrahydrofolate. Tetrahydrofolate + 2 NAD+ <=> Folate + 2 NADH + 2 H+ (R00937, EC 1.5.1.3). Catalysed by dihydrofolate reductase: EO776_02700, EO776_11100.
  Folate => Tetrahydrofolate. Tetrahydrofolate + 2 NADP+ <=> Folate + 2 NADPH + 2 H+ (R00940, EC 1.5.1.3). Catalysed by dihydrofolate reductase: EO776_02700, EO776_11100.
  Dihydrofolate <=> Folate. Dihydrofolate + NADP+ <=> Folate + NADPH + H+ (R02236, EC 1.5.1.3). Catalysed by dihydrofolate reductase: EO776_02700, EO776_11100.
  Thiamine => 5-(2-Hydroxyethyl)-4-methylthiazole + 4-Amino-5-hydroxymethyl-2-methylpyrimidine. Thiamine + H2O <=> 4-Amino-5-hydroxymethyl-2-methylpyrimidine + 5-(2-Hydroxyethyl)-4-methylthiazole + H+ (R02133, EC 3.5.99.2). Catalysed by thiaminase (transcriptional activator TenA): tenA (EO776_05995).
  4-Amino-5-hydroxymethyl-2-methylpyrimidine => 4-Amino-2-methyl-5-(phosphooxymethyl)pyrimidine. ATP + 4-Amino-5-hydroxymethyl-2-methylpyrimidine <=> ADP + 4-Amino-2-methyl-5-(phosphooxymethyl)pyrimidine (R03471, EC 2.7.1.49). Catalysed by hydroxymethylpyrimidine kinase / phosphomethylpyrimidine kinase / thiamine-phosphate diphosphorylase: thiD.
  Enzyme N6-(dihydrolipoyl)lysine <=> Enzyme N6-(lipoyl)lysine. Enzyme N6-(dihydrolipoyl)lysine + NAD+ <=> Enzyme N6-(lipoyl)lysine + NADH + H+ (R07618, EC 1.8.1.4). Catalysed by dihydrolipoyl dehydrogenase: lpdA (EO776_00700).
  L-Methionine => S-Adenosyl-L-methionine. Orthophosphate + Diphosphate + S-Adenosyl-L-methionine <=> ATP + L-Methionine + H2O (R00177, EC 2.5.1.6). Catalysed by S-adenosylmethionine synthetase: EO776_08440.
  Nicotinate => Nicotinate D-ribonucleotide. Nicotinate D-ribonucleotide + Diphosphate + ADP + Orthophosphate <=> Nicotinate + 5-Phospho-alpha-D-ribose 1-diphosphate + ATP + H2O + H+ (R01724, EC 6.3.4.21). Catalysed by nicotinate phosphoribosyltransferase: EO776_13570.
  Cob(I)alamin => Cobamide coenzyme. ATP + Cob(I)alamin <=> Triphosphate + Cobamide coenzyme (R01492, EC 2.5.1.17). Catalysed by cob(I)alamin adenosyltransferase: EO776_10450; cob(I)alamin adenosyltransferase: EO776_02815.
  Octanoic acid => [Lipoyl-carrier protein E2]-N6-octanoyl-L-lysine. ATP + Octanoic acid + Lipoyl-carrier protein E2 <=> [Lipoyl-carrier protein E2]-N6-octanoyl-L-lysine + AMP + Diphosphate (R12429, EC 6.3.1.20). Catalysed by lipoate---protein ligase: EO776_03790.
  7,8-Dihydrobiopterin => Tetrahydrobiopterin. Tetrahydrobiopterin + NADP+ <=> 7,8-Dihydrobiopterin + NADPH + H+ (R11765, EC 1.5.1.3). Catalysed by dihydrofolate reductase: EO776_02700, EO776_11100.

## Modules complete in this genome
  Adenine ribonucleotide biosynthesis, IMP => ADP,ATP (M00049)
  De novo pyrimidine biosynthesis, glutamine (+ PRPP) => UMP (M00051)
  Pyrimidine ribonucleotide biosynthesis, UMP => UDP/UTP,CDP/CTP (M00052)
  F420 biosynthesis, archaea (M00378)
  Heme biosynthesis, archaea, siroheme => heme (M00847)
  Molybdenum cofactor biosynthesis, GTP => molybdenum cofactor (M00880)
  Coenzyme A biosynthesis, archaea, 2-oxoisovalerate => 4-phosphopantoate => CoA (M00914)
  Pyridoxal phosphate biosynthesis, R5P + glyceraldehyde-3P + glutamine => pyridoxal-P (M00916)
  Thiamine biosynthesis, archaea, AIR (+ NAD+) => TMP/TPP (M00896)
